# Cardiolipin Biosynthesis CL(16:0/16:1(9Z)/18:1(11Z)/16:1(9Z)) (SMP0077274, PW078290)

Organism: Bos taurus
Category: Metabolic

## Description
Cardiolipin (CL) is an important component of the inner mitochondrial membrane where it constitutes about 20% of the total lipid composition. It is essential for the optimal function of numerous enzymes that are involved in mitochondrial energy metabolism. (Wikipedia) Cardiolipin biosynthesis occurs mainly in the mitochondria, but there also exists an alternative synthesis route for CDP-diacylglycerol that takes place in the endoplasmic reticulum. This second route may supplement this pathway. All membrane-localized enzymes are coloured dark green in the image. First, dihydroxyacetone phosphate (or glycerone phosphate) from glycolysis is used by the cytosolic enzyme glycerol-3-phosphate dehydrogenase [NAD(+)] to synthesize sn-glycerol 3-phosphate. Second, the mitochondrial outer membrane enzyme glycerol-3-phosphate acyltransferase esterifies an acyl-group to the sn-1 position of sn-glycerol 3-phosphate to form 1-acyl-sn-glycerol 3-phosphate (lysophosphatidic acid or LPA). Third, the enzyme 1-acyl-sn-glycerol-3-phosphate acyltransferase converts LPA into phosphatidic acid (PA or 1,2-diacyl-sn-glycerol 3-phosphate) by esterifying an acyl-group to the sn-2 position of the glycerol backbone. PA is then transferred to the inner mitochondrial membrane to continue cardiolipin synthesis. Fourth, magnesium-dependent phosphatidate cytidylyltransferase catalyzes the conversion of PA into CDP-diacylglycerol. Fifth, CDP-diacylglycerol--glycerol-3-phosphate 3-phosphatidyltransferase synthesizes phosphatidylglycerophosphate (PGP). Sixth, phosphatidylglycerophosphatase and protein-tyrosine phosphatase dephosphorylates PGP to form phosphatidylglycerol (PG). Last, cardiolipin synthase catalyzes the synthesis of cardiolipin by transferring a phosphatidyl group from a second CDP-diacylglycerol to PG. It requires a divalent metal cation cofactor.

## Reactions
1. NADH + Dihydroxyacetone phosphate + Hydrogen Ion => NAD + Glycerol 3-phosphate; catalyst: Glycerol-3-phosphate dehydrogenase [NAD(+)], cytoplasmic (GPD1)
2. Palmityl-CoA + Glycerol 3-phosphate => Coenzyme A + LPA(16:0/0:0); catalyst: Dihydroxyacetone phosphate acyltransferase (GNPAT)
3. LPA(16:0/0:0) + Palmitoleyl-CoA => Coenzyme A + PA(16:0/16:1(9Z)); catalyst: 1-acyl-sn-glycerol-3-phosphate acyltransferase delta (AGPAT4)
4. Transport: PA(16:0/16:1(9Z)) [Mitochondrial Outer Membrane] => PA(16:0/16:1(9Z)) [Mitochondrial Inner Membrane]
5. Cytidine triphosphate + PA(16:0/16:1(9Z)) => CDP-DG(16:0/16:1(9Z)) + Pyrophosphate; catalyst: Phosphatidate cytidylyltransferase 2 (CDS2); EC 2.7.7.41
6. CDP-DG(16:0/16:1(9Z)) + Glycerol 3-phosphate => PGP(16:0/16:1(9Z)) + Cytidine monophosphate; catalyst: CDP-diacylglycerol--glycerol-3-phosphate 3-phosphatidyltransferase, mitochondrial (PGS1); EC 2.7.8.5
7. PGP(16:0/16:1(9Z)) + Water => PG(16:0/16:1(9Z)) + Phosphate; catalyst: Protein tyrosine phosphatase, mitochondrial 1 (PTPMT1)
8. PG(16:0/16:1(9Z)) + CDP-DG(18:1(11Z)/16:1(9Z)) => Cytidine monophosphate + CL(16:0/16:1(9Z)/18:1(11Z)/16:1(9Z)); catalyst: CRLS1 protein (CRLS1)

## Linked pathways
Glycolysis via Dihydroxyacetone phosphate

## Proteins
Glycerol-3-phosphate dehydrogenase [NAD(+)], cytoplasmic (GPD1, Q5EA88); Phosphatidate cytidylyltransferase 2 (CDS2, A0JNC1); Dihydroxyacetone phosphate acyltransferase (GNPAT, A4IF87); CDP-diacylglycerol--glycerol-3-phosphate 3-phosphatidyltransferase, mitochondrial (PGS1, Q2KJ28); CRLS1 protein (CRLS1, A5PJS7); Protein tyrosine phosphatase, mitochondrial 1 (PTPMT1, Q2NKZ7); 1-acyl-sn-glycerol-3-phosphate acyltransferase delta (AGPAT4, Q5E9R2)

## Metabolites
CDP-DG(16:0/16:1(9Z)); CDP-DG(18:1(11Z)/16:1(9Z)); CL(16:0/16:1(9Z)/18:1(11Z)/16:1(9Z)); Coenzyme A; Cytidine monophosphate; Cytidine triphosphate; Dihydroxyacetone phosphate; Glycerol 3-phosphate; Hydrogen Ion; LPA(16:0/0:0); NAD; NADH; PA(16:0/16:1(9Z)); PG(16:0/16:1(9Z)); PGP(16:0/16:1(9Z)); Palmitoleyl-CoA; Palmityl-CoA; Phosphate; Pyrophosphate; Water